# Metabolic pathways - Cryptococcus decagattii (part 1 of 8)
KEGG pathway cdec01100
Organism: Cryptococcus decagattii (Eukaryotes > Fungi > Basidiomycetes > Tremellomycetes)
The steps and any description are KEGG's general ones. This genome's genes are matched to them by orthology.
Class: Pathway map

## Fatty acid biosynthesis, elongation (module M00083, complete in this genome)
1) Acetyl-[acyl-carrier protein] + Malonyl-[acyl-carrier protein] <=> Acetoacetyl-[acp]. Acetyl-[acyl-carrier protein] + Malonyl-[acyl-carrier protein] <=> Acetoacetyl-[acp] + CO2 + Acyl-carrier protein (R04355, EC 2.3.1.86). Catalysed by fatty acid synthase subunit alpha, fungi type: IAS62_004294 (89991066).
2) Acetoacetyl-[acp] <=> (3R)-3-Hydroxybutanoyl-[acyl-carrier protein]. (3R)-3-Hydroxybutanoyl-[acyl-carrier protein] + NADP+ <=> Acetoacetyl-[acp] + NADPH + H+ (R04533, EC 2.3.1.86). Catalysed by fatty acid synthase subunit alpha, fungi type: IAS62_004294.
3) (3R)-3-Hydroxybutanoyl-[acyl-carrier protein] <=> But-2-enoyl-[acyl-carrier protein]. (3R)-3-Hydroxybutanoyl-[acyl-carrier protein] <=> But-2-enoyl-[acyl-carrier protein] + H2O (R04428, EC 2.3.1.86). Catalysed by fatty acid synthase subunit beta, fungi type: IAS62_004293 (89991065).
4) But-2-enoyl-[acyl-carrier protein] <=> Butyryl-[acp]. Butyryl-[acp] + NADP+ <=> But-2-enoyl-[acyl-carrier protein] + NADPH + H+ (R04430, EC 2.3.1.86). Catalysed by fatty acid synthase subunit beta, fungi type: IAS62_004293.
5) Butyryl-[acp] + Malonyl-[acyl-carrier protein] <=> 3-Oxohexanoyl-[acp]. Butyryl-[acp] + Malonyl-[acyl-carrier protein] <=> 3-Oxohexanoyl-[acp] + CO2 + Acyl-carrier protein (R04952, EC 2.3.1.86). Catalysed by fatty acid synthase subunit alpha, fungi type: IAS62_004294.
6) 3-Oxohexanoyl-[acp] <=> (3R)-3-Hydroxyhexanoyl-[acyl-carrier protein]. (3R)-3-Hydroxyhexanoyl-[acyl-carrier protein] + NADP+ <=> 3-Oxohexanoyl-[acp] + NADPH + H+ (R04953, EC 2.3.1.86). Catalysed by fatty acid synthase subunit alpha, fungi type: IAS62_004294.
7) (3R)-3-Hydroxyhexanoyl-[acyl-carrier protein] <=> trans-Hex-2-enoyl-[acp]. (3R)-3-Hydroxyhexanoyl-[acyl-carrier protein] <=> trans-Hex-2-enoyl-[acp] + H2O (R04954, EC 2.3.1.86). Catalysed by fatty acid synthase subunit beta, fungi type: IAS62_004293.
8) trans-Hex-2-enoyl-[acp] <=> Hexanoyl-[acp]. Hexanoyl-[acp] + NADP+ <=> trans-Hex-2-enoyl-[acp] + NADPH + H+ (R04956, EC 2.3.1.86). Catalysed by fatty acid synthase subunit beta, fungi type: IAS62_004293.
9) Hexanoyl-[acp] + Malonyl-[acyl-carrier protein] <=> 3-Oxooctanoyl-[acp]. Hexanoyl-[acp] + Malonyl-[acyl-carrier protein] <=> 3-Oxooctanoyl-[acp] + CO2 + Acyl-carrier protein (R04957, EC 2.3.1.86). Catalysed by fatty acid synthase subunit alpha, fungi type: IAS62_004294.
10) 3-Oxooctanoyl-[acp] <=> (3R)-3-Hydroxyoctanoyl-[acyl-carrier protein]. (3R)-3-Hydroxyoctanoyl-[acyl-carrier protein] + NADP+ <=> 3-Oxooctanoyl-[acp] + NADPH + H+ (R04536, EC 2.3.1.86). Catalysed by fatty acid synthase subunit alpha, fungi type: IAS62_004294.
11) (3R)-3-Hydroxyoctanoyl-[acyl-carrier protein] <=> trans-Oct-2-enoyl-[acp]. (3R)-3-Hydroxyoctanoyl-[acyl-carrier protein] <=> trans-Oct-2-enoyl-[acp] + H2O (R04537, EC 2.3.1.86). Catalysed by fatty acid synthase subunit beta, fungi type: IAS62_004293.
12) trans-Oct-2-enoyl-[acp] <=> Octanoyl-[acp]. Octanoyl-[acp] + NADP+ <=> trans-Oct-2-enoyl-[acp] + NADPH + H+ (R04959, EC 2.3.1.86). Catalysed by fatty acid synthase subunit beta, fungi type: IAS62_004293.
13) Octanoyl-[acp] + Malonyl-[acyl-carrier protein] <=> 3-Oxodecanoyl-[acp]. Octanoyl-[acp] + Malonyl-[acyl-carrier protein] <=> 3-Oxodecanoyl-[acp] + CO2 + Acyl-carrier protein (R04960, EC 2.3.1.86). Catalysed by fatty acid synthase subunit alpha, fungi type: IAS62_004294.
14) 3-Oxodecanoyl-[acp] <=> (3R)-3-Hydroxydecanoyl-[acyl-carrier protein]. (3R)-3-Hydroxydecanoyl-[acyl-carrier protein] + NADP+ <=> 3-Oxodecanoyl-[acp] + NADPH (R04534, EC 2.3.1.86). Catalysed by fatty acid synthase subunit alpha, fungi type: IAS62_004294.
15) (3R)-3-Hydroxydecanoyl-[acyl-carrier protein] <=> trans-Dec-2-enoyl-[acp]. (3R)-3-Hydroxydecanoyl-[acyl-carrier protein] <=> trans-Dec-2-enoyl-[acp] + H2O (R04535, EC 2.3.1.86). Catalysed by fatty acid synthase subunit beta, fungi type: IAS62_004293.
16) trans-Dec-2-enoyl-[acp] <=> Decanoyl-[acp]. Decanoyl-[acp] + NADP+ <=> trans-Dec-2-enoyl-[acp] + NADPH + H+ (R04962, EC 2.3.1.86). Catalysed by fatty acid synthase subunit beta, fungi type: IAS62_004293.
17) Decanoyl-[acp] + Malonyl-[acyl-carrier protein] <=> 3-Oxododecanoyl-[acp]. Decanoyl-[acp] + Malonyl-[acyl-carrier protein] <=> 3-Oxododecanoyl-[acp] + CO2 + Acyl-carrier protein (R04963, EC 2.3.1.86). Catalysed by fatty acid synthase subunit alpha, fungi type: IAS62_004294.
18) 3-Oxododecanoyl-[acp] <=> (3R)-3-Hydroxydodecanoyl-[acyl-carrier protein]. (3R)-3-Hydroxydodecanoyl-[acyl-carrier protein] + NADP+ <=> 3-Oxododecanoyl-[acp] + NADPH + H+ (R04964, EC 2.3.1.86). Catalysed by fatty acid synthase subunit alpha, fungi type: IAS62_004294.
19) (3R)-3-Hydroxydodecanoyl-[acyl-carrier protein] <=> trans-Dodec-2-enoyl-[acp]. (3R)-3-Hydroxydodecanoyl-[acyl-carrier protein] <=> trans-Dodec-2-enoyl-[acp] + H2O (R04965, EC 2.3.1.86). Catalysed by fatty acid synthase subunit beta, fungi type: IAS62_004293.
20) trans-Dodec-2-enoyl-[acp] <=> Dodecanoyl-[acyl-carrier protein]. Dodecanoyl-[acyl-carrier protein] + NADP+ <=> trans-Dodec-2-enoyl-[acp] + NADPH + H+ (R04725, EC 2.3.1.86). Catalysed by fatty acid synthase subunit beta, fungi type: IAS62_004293.
21) Dodecanoyl-[acyl-carrier protein] + Malonyl-[acyl-carrier protein] <=> 3-Oxotetradecanoyl-[acp]. Dodecanoyl-[acyl-carrier protein] + Malonyl-[acyl-carrier protein] <=> 3-Oxotetradecanoyl-[acp] + CO2 + Acyl-carrier protein (R04726, EC 2.3.1.86). Catalysed by fatty acid synthase subunit alpha, fungi type: IAS62_004294.
22) 3-Oxotetradecanoyl-[acp] <=> (3R)-3-Hydroxytetradecanoyl-[acyl-carrier protein]. (3R)-3-Hydroxytetradecanoyl-[acyl-carrier protein] + NADP+ <=> 3-Oxotetradecanoyl-[acp] + NADPH + H+ (R04566, EC 2.3.1.86). Catalysed by fatty acid synthase subunit alpha, fungi type: IAS62_004294.
23) (3R)-3-Hydroxytetradecanoyl-[acyl-carrier protein] <=> trans-Tetradec-2-enoyl-[acp]. (3R)-3-Hydroxytetradecanoyl-[acyl-carrier protein] <=> trans-Tetradec-2-enoyl-[acp] + H2O (R04568, EC 2.3.1.86). Catalysed by fatty acid synthase subunit beta, fungi type: IAS62_004293.
24) trans-Tetradec-2-enoyl-[acp] <=> Tetradecanoyl-[acp]. Tetradecanoyl-[acp] + NADP+ <=> trans-Tetradec-2-enoyl-[acp] + NADPH + H+ (R04967, EC 2.3.1.86). Catalysed by fatty acid synthase subunit beta, fungi type: IAS62_004293.
25) Tetradecanoyl-[acp] + Malonyl-[acyl-carrier protein] <=> 3-Oxohexadecanoyl-[acp]. Tetradecanoyl-[acp] + Malonyl-[acyl-carrier protein] <=> 3-Oxohexadecanoyl-[acp] + CO2 + Acyl-carrier protein (R04968, EC 2.3.1.86). Catalysed by fatty acid synthase subunit alpha, fungi type: IAS62_004294.
26) 3-Oxohexadecanoyl-[acp] <=> (3R)-3-Hydroxypalmitoyl-[acyl-carrier protein]. (3R)-3-Hydroxypalmitoyl-[acyl-carrier protein] + NADP+ <=> 3-Oxohexadecanoyl-[acp] + NADPH + H+ (R04543, EC 2.3.1.86). Catalysed by fatty acid synthase subunit alpha, fungi type: IAS62_004294.
27) (3R)-3-Hydroxypalmitoyl-[acyl-carrier protein] <=> trans-Hexadec-2-enoyl-[acp]. (3R)-3-Hydroxypalmitoyl-[acyl-carrier protein] <=> trans-Hexadec-2-enoyl-[acp] + H2O (R04544, EC 2.3.1.86). Catalysed by fatty acid synthase subunit beta, fungi type: IAS62_004293.
28) trans-Hexadec-2-enoyl-[acp] <=> Hexadecanoyl-[acp]. Hexadecanoyl-[acp] + NADP+ <=> trans-Hexadec-2-enoyl-[acp] + NADPH + H+ (R04970, EC 2.3.1.86). Catalysed by fatty acid synthase subunit beta, fungi type: IAS62_004293.

## beta-Oxidation (module M00087, complete in this genome)
1) Palmitoyl-CoA <=> trans-Hexadec-2-enoyl-CoA. Palmitoyl-CoA + FAD <=> trans-Hexadec-2-enoyl-CoA + FADH2 (R01279, EC 1.3.3.6, 1.3.8.7). Catalysed by acyl-CoA oxidase: IAS62_005416 (89992186); acyl-CoA dehydrogenase: IAS62_000125 (89986901).
2) trans-Hexadec-2-enoyl-CoA <=> (S)-3-Hydroxyhexadecanoyl-CoA. (S)-3-Hydroxyhexadecanoyl-CoA <=> trans-Hexadec-2-enoyl-CoA + H2O (R04738, EC 4.2.1.17). Catalysed by enoyl-CoA hydratase: IAS62_006175 (89992944).
3) (S)-3-Hydroxyhexadecanoyl-CoA <=> 3-Oxopalmitoyl-CoA. (S)-3-Hydroxyhexadecanoyl-CoA + NAD+ <=> 3-Oxopalmitoyl-CoA + NADH + H+ (R04737, EC 1.1.1.35). Catalysed by 3-hydroxyacyl-CoA dehydrogenase: IAS62_002544 (89989317).
4) 3-Oxopalmitoyl-CoA <=> Tetradecanoyl-CoA + Acetyl-CoA. Tetradecanoyl-CoA + Acetyl-CoA <=> CoA + 3-Oxopalmitoyl-CoA (R03991, EC 2.3.1.16). Catalysed by acetyl-CoA acyltransferase 2: IAS62_001911 (89988685); acetyl-CoA acyltransferase 1: IAS62_000773 (89987549), IAS62_001950 (89988724).
5) Tetradecanoyl-CoA <=> trans-Tetradec-2-enoyl-CoA. Tetradecanoyl-CoA + FAD <=> trans-Tetradec-2-enoyl-CoA + FADH2 (R03990, EC 1.3.3.6, 1.3.8.7). Catalysed by acyl-CoA oxidase: IAS62_005416; acyl-CoA dehydrogenase: IAS62_000125.
6) trans-Tetradec-2-enoyl-CoA <=> (S)-3-Hydroxytetradecanoyl-CoA. (S)-3-Hydroxytetradecanoyl-CoA <=> trans-Tetradec-2-enoyl-CoA + H2O (R04740, EC 4.2.1.17). Catalysed by enoyl-CoA hydratase: IAS62_006175.
7) (S)-3-Hydroxytetradecanoyl-CoA <=> 3-Oxotetradecanoyl-CoA. (S)-3-Hydroxytetradecanoyl-CoA + NAD+ <=> 3-Oxotetradecanoyl-CoA + NADH (R04739, EC 1.1.1.35). Catalysed by 3-hydroxyacyl-CoA dehydrogenase: IAS62_002544.
8) 3-Oxotetradecanoyl-CoA <=> Lauroyl-CoA + Acetyl-CoA. Lauroyl-CoA + Acetyl-CoA <=> CoA + 3-Oxotetradecanoyl-CoA (R03858, EC 2.3.1.16). Catalysed by acetyl-CoA acyltransferase 2: IAS62_001911; acetyl-CoA acyltransferase 1: IAS62_000773, IAS62_001950.
9) Lauroyl-CoA <=> 2-trans-Dodecenoyl-CoA. Lauroyl-CoA + FAD <=> 2-trans-Dodecenoyl-CoA + FADH2 (R03857, EC 1.3.3.6, 1.3.8.7). Catalysed by acyl-CoA oxidase: IAS62_005416; acyl-CoA dehydrogenase: IAS62_000125.
10) 2-trans-Dodecenoyl-CoA <=> (S)-3-Hydroxydodecanoyl-CoA. (S)-3-Hydroxydodecanoyl-CoA <=> 2-trans-Dodecenoyl-CoA + H2O (R04170, EC 4.2.1.17). Catalysed by enoyl-CoA hydratase: IAS62_006175.
11) (S)-3-Hydroxydodecanoyl-CoA <=> 3-Oxododecanoyl-CoA. (S)-3-Hydroxydodecanoyl-CoA + NAD+ <=> 3-Oxododecanoyl-CoA + NADH + H+ (R04741, EC 1.1.1.35). Catalysed by 3-hydroxyacyl-CoA dehydrogenase: IAS62_002544.
12) 3-Oxododecanoyl-CoA <=> Decanoyl-CoA + Acetyl-CoA. Decanoyl-CoA + Acetyl-CoA <=> CoA + 3-Oxododecanoyl-CoA (R04742, EC 2.3.1.16). Catalysed by acetyl-CoA acyltransferase 2: IAS62_001911; acetyl-CoA acyltransferase 1: IAS62_000773, IAS62_001950.
13) Decanoyl-CoA <=> trans-Dec-2-enoyl-CoA. Decanoyl-CoA + FAD <=> trans-Dec-2-enoyl-CoA + FADH2 (R04754, EC 1.3.3.6, 1.3.8.7). Catalysed by acyl-CoA oxidase: IAS62_005416; acyl-CoA dehydrogenase: IAS62_000125.
14) trans-Dec-2-enoyl-CoA <=> (S)-Hydroxydecanoyl-CoA. (S)-Hydroxydecanoyl-CoA <=> trans-Dec-2-enoyl-CoA + H2O (R04744, EC 4.2.1.17). Catalysed by enoyl-CoA hydratase: IAS62_006175.
15) (S)-Hydroxydecanoyl-CoA <=> 3-Oxodecanoyl-CoA. (S)-Hydroxydecanoyl-CoA + NAD+ <=> 3-Oxodecanoyl-CoA + NADH + H+ (R04743, EC 1.1.1.35). Catalysed by 3-hydroxyacyl-CoA dehydrogenase: IAS62_002544.
16) 3-Oxodecanoyl-CoA <=> Octanoyl-CoA + Acetyl-CoA. Octanoyl-CoA + Acetyl-CoA <=> CoA + 3-Oxodecanoyl-CoA (R03778, EC 2.3.1.16). Catalysed by acetyl-CoA acyltransferase 2: IAS62_001911; acetyl-CoA acyltransferase 1: IAS62_000773, IAS62_001950.
17) Octanoyl-CoA <=> trans-Oct-2-enoyl-CoA. Octanoyl-CoA + FAD <=> trans-Oct-2-enoyl-CoA + FADH2 (R03777, EC 1.3.3.6, 1.3.8.7). Catalysed by acyl-CoA oxidase: IAS62_005416; acyl-CoA dehydrogenase: IAS62_000125.
18) trans-Oct-2-enoyl-CoA <=> (S)-3-Hydroxyoctanoyl-CoA. (S)-3-Hydroxyoctanoyl-CoA <=> trans-Oct-2-enoyl-CoA + H2O (R04746, EC 4.2.1.17). Catalysed by enoyl-CoA hydratase: IAS62_006175.
19) (S)-3-Hydroxyoctanoyl-CoA <=> 3-Oxooctanoyl-CoA. (S)-3-Hydroxyoctanoyl-CoA + NAD+ <=> 3-Oxooctanoyl-CoA + NADH + H+ (R04745, EC 1.1.1.35). Catalysed by 3-hydroxyacyl-CoA dehydrogenase: IAS62_002544.
20) 3-Oxooctanoyl-CoA <=> Hexanoyl-CoA + Acetyl-CoA. Hexanoyl-CoA + Acetyl-CoA <=> CoA + 3-Oxooctanoyl-CoA (R04747, EC 2.3.1.16). Catalysed by acetyl-CoA acyltransferase 2: IAS62_001911; acetyl-CoA acyltransferase 1: IAS62_000773, IAS62_001950.
21) Hexanoyl-CoA <=> trans-Hex-2-enoyl-CoA. Hexanoyl-CoA + FAD <=> trans-Hex-2-enoyl-CoA + FADH2 (R04751, EC 1.3.3.6, 1.3.8.5, 1.3.8.7). Catalysed by acyl-CoA oxidase: IAS62_005416; acyl-CoA dehydrogenase: IAS62_000125; short-chain 2-methylacyl-CoA dehydrogenase: IAS62_006331 (89993099).
22) trans-Hex-2-enoyl-CoA <=> (S)-Hydroxyhexanoyl-CoA. (S)-Hydroxyhexanoyl-CoA <=> trans-Hex-2-enoyl-CoA + H2O (R04749, EC 4.2.1.17). Catalysed by enoyl-CoA hydratase: IAS62_006175.
23) (S)-Hydroxyhexanoyl-CoA <=> 3-Oxohexanoyl-CoA. (S)-Hydroxyhexanoyl-CoA + NAD+ <=> 3-Oxohexanoyl-CoA + NADH + H+ (R04748, EC 1.1.1.35). Catalysed by 3-hydroxyacyl-CoA dehydrogenase: IAS62_002544.
24) 3-Oxohexanoyl-CoA <=> Butanoyl-CoA + Acetyl-CoA. Acetyl-CoA + Butanoyl-CoA <=> CoA + 3-Oxohexanoyl-CoA (R01177, EC 2.3.1.16, 2.3.1.9). Catalysed by acetyl-CoA C-acetyltransferase: IAS62_001001 (89987776); acetyl-CoA acyltransferase 2: IAS62_001911; acetyl-CoA acyltransferase 1: IAS62_000773, IAS62_001950.
25) Butanoyl-CoA <=> Crotonoyl-CoA. Butanoyl-CoA + FAD <=> FADH2 + Crotonoyl-CoA (R01175, EC 1.3.3.6, 1.3.8.7). Catalysed by acyl-CoA oxidase: IAS62_005416; acyl-CoA dehydrogenase: IAS62_000125; short-chain 2-methylacyl-CoA dehydrogenase: IAS62_006331.
26) Crotonoyl-CoA <=> (S)-3-Hydroxybutanoyl-CoA. (S)-3-Hydroxybutanoyl-CoA <=> Crotonoyl-CoA + H2O (R03026, EC 4.2.1.17). Catalysed by enoyl-CoA hydratase: IAS62_006175.
27) (S)-3-Hydroxybutanoyl-CoA <=> Acetoacetyl-CoA. (S)-3-Hydroxybutanoyl-CoA + NAD+ <=> Acetoacetyl-CoA + NADH + H+ (R01975, EC 1.1.1.35). Catalysed by 3-hydroxyacyl-CoA dehydrogenase: IAS62_002544.
28) Acetoacetyl-CoA <=> Acetyl-CoA. 2 Acetyl-CoA <=> CoA + Acetoacetyl-CoA (R00238, EC 2.3.1.16, 2.3.1.9). Catalysed by acetyl-CoA C-acetyltransferase: IAS62_001001; acetyl-CoA acyltransferase 2: IAS62_001911; acetyl-CoA acyltransferase 1: IAS62_000773, IAS62_001950.

## Ergocalciferol biosynthesis, FPP => ergosterol/ergocalciferol (module M00102, complete in this genome)
1) trans,trans-Farnesyl diphosphate <=> Presqualene diphosphate. 2 trans,trans-Farnesyl diphosphate <=> Diphosphate + Presqualene diphosphate (R00702, EC 2.5.1.21). Catalysed by farnesyl-diphosphate farnesyltransferase: IAS62_000965 (89987740).
2) Presqualene diphosphate <=> Squalene. Presqualene diphosphate + NADPH + H+ <=> Diphosphate + Squalene + NADP+ (R02872, EC 2.5.1.21). Catalysed by farnesyl-diphosphate farnesyltransferase: IAS62_000965.
3) Squalene <=> (S)-2,3-Epoxysqualene. Squalene + Oxygen + [Reduced NADPH---hemoprotein reductase] <=> (S)-2,3-Epoxysqualene + [Oxidized NADPH---hemoprotein reductase] + H2O (R02874, EC 1.14.14.17). Catalysed by squalene monooxygenase: IAS62_005108 (89991878).
4) (S)-2,3-Epoxysqualene <=> Lanosterol (R03199, EC 5.4.99.7). Catalysed by lanosterol synthase: IAS62_000412 (89987188).
5) Lanosterol <=> 4,4-Dimethyl-5alpha-cholesta-8,14,24-trien-3beta-ol. Lanosterol + 3 [Reduced NADPH---hemoprotein reductase] + 3 Oxygen <=> 4,4-Dimethyl-5alpha-cholesta-8,14,24-trien-3beta-ol + Formate + 3 [Oxidized NADPH---hemoprotein reductase] + 4 H2O (R05640, EC 1.14.14.154). Catalysed by sterol 14alpha-demethylase: IAS62_003687 (89990459).
6) 4,4-Dimethyl-5alpha-cholesta-8,14,24-trien-3beta-ol <=> 14-Demethyllanosterol. 14-Demethyllanosterol + NADP+ <=> 4,4-Dimethyl-5alpha-cholesta-8,14,24-trien-3beta-ol + NADPH + H+ (R05639, EC 1.3.1.70). Catalysed by Delta14-sterol reductase: IAS62_003612 (89990384).
7) 14-Demethyllanosterol <=> 4alpha-Methylzymosterol-4-carboxylate. 14-Demethyllanosterol + 6 Ferrocytochrome b5 + 3 Oxygen + 6 H+ <=> 4alpha-Methylzymosterol-4-carboxylate + 6 Ferricytochrome b5 + 4 H2O (R07509, EC 1.14.18.9). Catalysed by methylsterol monooxygenase: IAS62_001300 (89988075).
8) 4alpha-Methylzymosterol-4-carboxylate <=> 3-Keto-4-methylzymosterol. 4alpha-Methylzymosterol-4-carboxylate + NADP+ <=> 3-Keto-4-methylzymosterol + NADPH + H+ + CO2 (R07494, EC 1.1.1.170). Catalysed by sterol-4alpha-carboxylate 3-dehydrogenase (decarboxylating): IAS62_000045 (89986821).
9) 3-Keto-4-methylzymosterol <=> 4alpha-Methylzymosterol. 3-Keto-4-methylzymosterol + NADPH + H+ <=> 4alpha-Methylzymosterol + NADP+ (R07495, EC 1.1.1.270). Catalysed by 3-keto steroid reductase: IAS62_000361 (89987137).
10) 4alpha-Methylzymosterol <=> 4alpha-Carboxy-5alpha-cholesta-8,24-dien-3beta-ol. 4alpha-Methylzymosterol + 6 Ferrocytochrome b5 + 3 Oxygen + 6 H+ <=> 4alpha-Carboxy-5alpha-cholesta-8,24-dien-3beta-ol + 6 Ferricytochrome b5 + 4 H2O (R12403, EC 1.14.18.9). Catalysed by methylsterol monooxygenase: IAS62_001300.
11) 4alpha-Carboxy-5alpha-cholesta-8,24-dien-3beta-ol <=> Zymosterone. 4alpha-Carboxy-5alpha-cholesta-8,24-dien-3beta-ol + NADP+ <=> Zymosterone + NADPH + H+ + CO2 (R12404, EC 1.1.1.170). Catalysed by sterol-4alpha-carboxylate 3-dehydrogenase (decarboxylating): IAS62_000045.
12) Zymosterone <=> Zymosterol. Zymosterone + NADPH + H+ <=> Zymosterol + NADP+ (R12405, EC 1.1.1.270). Catalysed by 3-keto steroid reductase: IAS62_000361.
13) Zymosterol <=> Fecosterol. S-Adenosyl-L-methionine + Zymosterol <=> S-Adenosyl-L-homocysteine + Fecosterol (R04427, EC 2.1.1.41). Catalysed by sterol 24-C-methyltransferase: IAS62_002070 (89988844).
14) Fecosterol <=> Episterol (R07497). Catalysed by C-8 sterol isomerase: IAS62_001576 (89988351).
15) Episterol <=> 5-Dehydroepisterol. Episterol + 2 Ferrocytochrome b5 + Oxygen + 2 H+ <=> 5-Dehydroepisterol + 2 Ferricytochrome b5 + 2 H2O (R07491, EC 1.14.19.20). Catalysed by Delta7-sterol 5-desaturase: IAS62_001917 (89988691).
16) 5-Dehydroepisterol <=> Ergosta-5,7,22,24(28)-tetraen-3beta-ol. 5-Dehydroepisterol + NADPH + H+ + Oxygen <=> Ergosta-5,7,22,24(28)-tetraen-3beta-ol + NADP+ + 2 H2O (R07506, EC 1.14.19.41). Catalysed by sterol 22-desaturase: IAS62_004096 (89990868).
17) Ergosta-5,7,22,24(28)-tetraen-3beta-ol <=> Ergosterol. Ergosterol + NADP+ <=> Ergosta-5,7,22,24(28)-tetraen-3beta-ol + NADPH + H+ (R05641, EC 1.3.1.71). Catalysed by Delta24(24(1))-sterol reductase: IAS62_001085 (89987860).
18) Ergosterol <=> Vitamin D2. Ergosterol + hn <=> Vitamin D2 (R03677). Non-enzymatic.

## Pentose phosphate pathway (Pentose phosphate cycle) (module M00004, complete in this genome)
1) beta-D-Glucose 6-phosphate <=> D-Glucono-1,5-lactone 6-phosphate. beta-D-Glucose 6-phosphate + NADP+ <=> D-Glucono-1,5-lactone 6-phosphate + NADPH + H+ (R02736, EC 1.1.1.363, 1.1.1.49). Catalysed by glucose-6-phosphate 1-dehydrogenase: IAS62_002899 (89989672). Alternatively: beta-D-Glucose 6-phosphate + NAD+ <=> D-Glucono-1,5-lactone 6-phosphate + NADH + H+ (R10907, EC 1.1.1.363). Catalysed by glucose-6-phosphate 1-dehydrogenase: IAS62_002899.
2) D-Glucono-1,5-lactone 6-phosphate <=> 6-Phospho-D-gluconate. D-Glucono-1,5-lactone 6-phosphate + H2O <=> 6-Phospho-D-gluconate (R02035, EC 3.1.1.31). Catalysed by 6-phosphogluconolactonase: IAS62_000319 (89987095), IAS62_004329 (89991101).
3) 6-Phospho-D-gluconate <=> D-Ribulose 5-phosphate. 6-Phospho-D-gluconate + NADP+ <=> D-Ribulose 5-phosphate + CO2 + NADPH + H+ (R01528, EC 1.1.1.44). Catalysed by 6-phosphogluconate dehydrogenase: IAS62_004835 (89991606). Alternatively: 6-Phospho-D-gluconate + NAD+ <=> D-Ribulose 5-phosphate + CO2 + NADH + H+ (R10221, EC 1.1.1.343). Catalysed by 6-phosphogluconate dehydrogenase: IAS62_004835.
4) D-Ribulose 5-phosphate <=> D-Xylulose 5-phosphate (R01529, EC 5.1.3.1). Catalysed by ribulose-phosphate 3-epimerase: IAS62_001749 (89988523).
5) From the product of step 3: D-Ribulose 5-phosphate <=> D-Ribose 5-phosphate. D-Ribose 5-phosphate <=> D-Ribulose 5-phosphate (R01056, EC 5.3.1.6). Catalysed by ribose 5-phosphate isomerase A: IAS62_005215 (89991985); ribose 5-phosphate isomerase B: IAS62_001599 (89988374).
6) D-Ribose 5-phosphate + D-Xylulose 5-phosphate <=> Sedoheptulose 7-phosphate + D-Glyceraldehyde 3-phosphate. Sedoheptulose 7-phosphate + D-Glyceraldehyde 3-phosphate <=> D-Ribose 5-phosphate + D-Xylulose 5-phosphate (R01641, EC 2.2.1.1). Catalysed by transketolase: IAS62_000567 (89987343).
7) Sedoheptulose 7-phosphate + D-Glyceraldehyde 3-phosphate <=> D-Erythrose 4-phosphate + D-Fructose 6-phosphate (R08575, EC 2.2.1.2). Catalysed by transaldolase: IAS62_002267 (89989041), IAS62_005046 (89991817).
8) D-Erythrose 4-phosphate + D-Xylulose 5-phosphate <=> D-Fructose 6-phosphate + D-Glyceraldehyde 3-phosphate. D-Fructose 6-phosphate + D-Glyceraldehyde 3-phosphate <=> D-Erythrose 4-phosphate + D-Xylulose 5-phosphate (R01067, EC 2.2.1.1). Catalysed by transketolase: IAS62_000567.
9) D-Fructose 6-phosphate <=> alpha-D-Glucose 6-phosphate. alpha-D-Glucose 6-phosphate <=> D-Fructose 6-phosphate (R13199, EC 5.3.1.9). Catalysed by glucose-6-phosphate isomerase: IAS62_002165 (89988939).
10) alpha-D-Glucose 6-phosphate <=> beta-D-Glucose 6-phosphate (R02739, EC 5.1.3.15, 5.3.1.9). Catalysed by glucose-6-phosphate 1-epimerase: IAS62_004837 (89991608); glucose-6-phosphate isomerase: IAS62_002165.

## Valine/isoleucine biosynthesis, pyruvate => valine / 2-oxobutanoate => isoleucine (module M00019, complete in this genome)
1) Pyruvate <=> (S)-2-Acetolactate. (S)-2-Acetolactate + CO2 <=> 2 Pyruvate (R00226, EC 2.2.1.6). Catalysed by acetolactate synthase I/II/III large subunit: IAS62_003465 (89990237); acetolactate synthase I/III small subunit: IAS62_006341 (89993109).
2) (S)-2-Acetolactate <=> 3-Hydroxy-3-methyl-2-oxobutanoic acid (R05071, EC 1.1.1.86). Catalysed by ketol-acid reductoisomerase: IAS62_003981 (89990753).
3) 3-Hydroxy-3-methyl-2-oxobutanoic acid => (R)-2,3-Dihydroxy-3-methylbutanoate. (R)-2,3-Dihydroxy-3-methylbutanoate + NADP+ <=> 3-Hydroxy-3-methyl-2-oxobutanoic acid + NADPH + H+ (R04440, EC 1.1.1.86). Catalysed by ketol-acid reductoisomerase: IAS62_003981.
Alternative to steps 2-3: (S)-2-Acetolactate => (R)-2,3-Dihydroxy-3-methylbutanoate. (R)-2,3-Dihydroxy-3-methylbutanoate + NADP+ <=> (S)-2-Acetolactate + NADPH + H+ (R04439, EC 1.1.1.86). Catalysed by ketol-acid reductoisomerase: IAS62_003981.
4) (R)-2,3-Dihydroxy-3-methylbutanoate <=> 3-Methyl-2-oxobutanoic acid. (R)-2,3-Dihydroxy-3-methylbutanoate <=> 3-Methyl-2-oxobutanoic acid + H2O (R04441, EC 4.2.1.9). Catalysed by dihydroxy-acid dehydratase: IAS62_005623 (89992393).
5) 3-Methyl-2-oxobutanoic acid <=> L-Valine. L-Valine + 2-Oxoglutarate <=> 3-Methyl-2-oxobutanoic acid + L-Glutamate (R01214, EC 2.6.1.42). Catalysed by branched-chain amino acid aminotransferase: IAS62_005449 (89992219), IAS62_006392 (89993160).
6) New starting compound: 2-Oxobutanoate <=> (S)-2-Aceto-2-hydroxybutanoate. Pyruvate + 2-Oxobutanoate <=> (S)-2-Aceto-2-hydroxybutanoate + CO2 (R08648, EC 2.2.1.6). Catalysed by acetolactate synthase I/II/III large subunit: IAS62_003465; acetolactate synthase I/III small subunit: IAS62_006341.
7) (S)-2-Aceto-2-hydroxybutanoate <=> (R)-3-Hydroxy-3-methyl-2-oxopentanoate (R05069, EC 1.1.1.86). Catalysed by ketol-acid reductoisomerase: IAS62_003981.
8) (R)-3-Hydroxy-3-methyl-2-oxopentanoate => (R)-2,3-Dihydroxy-3-methylpentanoate. (R)-2,3-Dihydroxy-3-methylpentanoate + NADP+ <=> (R)-3-Hydroxy-3-methyl-2-oxopentanoate + NADPH + H+ (R05068, EC 1.1.1.86). Catalysed by ketol-acid reductoisomerase: IAS62_003981.
9) (R)-2,3-Dihydroxy-3-methylpentanoate <=> (S)-3-Methyl-2-oxopentanoic acid. (R)-2,3-Dihydroxy-3-methylpentanoate <=> (S)-3-Methyl-2-oxopentanoic acid + H2O (R05070, EC 4.2.1.9). Catalysed by dihydroxy-acid dehydratase: IAS62_005623.
10) (S)-3-Methyl-2-oxopentanoic acid <=> L-Isoleucine. L-Isoleucine + 2-Oxoglutarate <=> (S)-3-Methyl-2-oxopentanoic acid + L-Glutamate (R02199, EC 2.6.1.42). Catalysed by branched-chain amino acid aminotransferase: IAS62_005449, IAS62_006392.

## Lysine biosynthesis, AAA pathway, 2-oxoglutarate => 2-aminoadipate => lysine (module M00030, complete in this genome)
1) 2-Oxoglutarate + Acetyl-CoA <=> (R)-2-Hydroxybutane-1,2,4-tricarboxylate. Acetyl-CoA + H2O + 2-Oxoglutarate <=> (R)-2-Hydroxybutane-1,2,4-tricarboxylate + CoA (R00271, EC 2.3.3.14). Catalysed by homocitrate synthase: IAS62_000542 (89987318).
2) (R)-2-Hydroxybutane-1,2,4-tricarboxylate <=> (Z)-But-1-ene-1,2,4-tricarboxylate. (R)-2-Hydroxybutane-1,2,4-tricarboxylate <=> (Z)-But-1-ene-1,2,4-tricarboxylate + H2O (R03444, EC 4.2.1.-). Catalysed by homoaconitase: IAS62_005821 (89992590).
3) (Z)-But-1-ene-1,2,4-tricarboxylate <=> Homoisocitrate. Homoisocitrate <=> (Z)-But-1-ene-1,2,4-tricarboxylate + H2O (R04371, EC 4.2.1.36). Catalysed by homoaconitate hydratase: IAS62_004787 (89991558).
4) Homoisocitrate <=> 2-Oxoadipate. Homoisocitrate + NAD+ <=> 2-Oxoadipate + CO2 + NADH + H+ (R01934, EC 1.1.1.87). Catalysed by homoisocitrate dehydrogenase: IAS62_000268 (89987044).
5) 2-Oxoadipate <=> L-2-Aminoadipate. L-2-Aminoadipate + 2-Oxoglutarate <=> 2-Oxoadipate + L-Glutamate (R01939, EC 2.6.1.39). Catalysed by aromatic amino acid aminotransferase I / 2-aminoadipate transaminase: IAS62_002059 (89988833).
6) L-2-Aminoadipate <=> L-2-Aminoadipate adenylate. L-2-Aminoadipate + ATP <=> L-2-Aminoadipate adenylate + Diphosphate (R03098, EC 1.2.1.95). Catalysed by L-2-aminoadipate reductase: IAS62_005432 (89992202).
7) L-2-Aminoadipate adenylate <=> alpha-Aminoadipoyl-S-acyl enzyme. L-2-Aminoadipate adenylate + Holo-Lys2 <=> alpha-Aminoadipoyl-S-acyl enzyme + AMP (R04863, EC 1.2.1.95). Catalysed by L-2-aminoadipate reductase: IAS62_005432.
8) alpha-Aminoadipoyl-S-acyl enzyme <=> L-2-Aminoadipate 6-semialdehyde. alpha-Aminoadipoyl-S-acyl enzyme + NADPH + H+ <=> L-2-Aminoadipate 6-semialdehyde + Holo-Lys2 + NADP+ (R04390, EC 1.2.1.95). Catalysed by L-2-aminoadipate reductase: IAS62_005432.
9) L-2-Aminoadipate 6-semialdehyde <=> N6-(L-1,3-Dicarboxypropyl)-L-lysine. N6-(L-1,3-Dicarboxypropyl)-L-lysine + NADP+ + H2O <=> L-Glutamate + L-2-Aminoadipate 6-semialdehyde + NADPH + H+ (R02315, EC 1.5.1.10). Catalysed by spermidine synthase / saccharopine dehydrogenase (NADP+, L-glutamate-forming): IAS62_002680 (89989453).
10) N6-(L-1,3-Dicarboxypropyl)-L-lysine <=> L-Lysine. N6-(L-1,3-Dicarboxypropyl)-L-lysine + NAD+ + H2O <=> L-Lysine + 2-Oxoglutarate + NADH + H+ (R00715, EC 1.5.1.7). Catalysed by saccharopine dehydrogenase (NAD+, L-lysine forming): IAS62_005089 (89991859).

## Glycolysis (Embden-Meyerhof pathway), glucose => pyruvate (module M00001, complete in this genome)
1) alpha-D-Glucose <=> alpha-D-Glucose 6-phosphate. ATP + alpha-D-Glucose <=> ADP + alpha-D-Glucose 6-phosphate (R01786, EC 2.7.1.1). Catalysed by hexokinase: IAS62_003320 (89990093), IAS62_005630 (89992400).
2) alpha-D-Glucose 6-phosphate <=> D-Fructose 6-phosphate. Reaction R13199 (IAS62_002165), as in step 9 of module M00004.
3) D-Fructose 6-phosphate <=> D-Fructose 1,6-bisphosphate. ATP + D-Fructose 6-phosphate <=> ADP + D-Fructose 1,6-bisphosphate (R00756, EC 2.7.1.11). Catalysed by 6-phosphofructokinase 1: IAS62_000113 (89986889).
4) D-Fructose 1,6-bisphosphate <=> Glycerone phosphate + D-Glyceraldehyde 3-phosphate (R01068, EC 4.1.2.13). Catalysed by fructose-bisphosphate aldolase, class II: IAS62_001361 (89988136), IAS62_003082 (89989855).
5) Glycerone phosphate <=> D-Glyceraldehyde 3-phosphate. D-Glyceraldehyde 3-phosphate <=> Glycerone phosphate (R01015, EC 5.3.1.1). Catalysed by triosephosphate isomerase (TIM): IAS62_004230 (89991002).
6) D-Glyceraldehyde 3-phosphate <=> 3-Phospho-D-glyceroyl phosphate. D-Glyceraldehyde 3-phosphate + Orthophosphate + NAD+ <=> 3-Phospho-D-glyceroyl phosphate + NADH + H+ (R01061, EC 1.2.1.12). Catalysed by glyceraldehyde 3-phosphate dehydrogenase (phosphorylating): IAS62_004038 (89990810), IAS62_006167 (89992936).
7) 3-Phospho-D-glyceroyl phosphate <=> 3-Phospho-D-glycerate. ATP + 3-Phospho-D-glycerate <=> ADP + 3-Phospho-D-glyceroyl phosphate (R01512, EC 2.7.2.3). Catalysed by phosphoglycerate kinase: IAS62_002795 (89989568).
8) 3-Phospho-D-glycerate <=> 2-Phospho-D-glycerate. 2-Phospho-D-glycerate <=> 3-Phospho-D-glycerate (R01518, EC 5.4.2.12). Catalysed by 2,3-bisphosphoglycerate-independent phosphoglycerate mutase: IAS62_004762 (89991533).
9) 2-Phospho-D-glycerate <=> Phosphoenolpyruvate. 2-Phospho-D-glycerate <=> Phosphoenolpyruvate + H2O (R00658, EC 4.2.1.11). Catalysed by enolase 1/2/3: IAS62_000851 (89987627), IAS62_006489 (89993257).
10) Phosphoenolpyruvate <=> Pyruvate. ATP + Pyruvate <=> ADP + Phosphoenolpyruvate (R00200, EC 2.7.1.40). Catalysed by pyruvate kinase: IAS62_001229 (89988004).

## Histidine biosynthesis, PRPP => histidine (module M00026, complete in this genome)
1) 5-Phospho-alpha-D-ribose 1-diphosphate <=> 1-(5-Phospho-D-ribosyl)-ATP. 1-(5-Phospho-D-ribosyl)-ATP + Diphosphate <=> ATP + 5-Phospho-alpha-D-ribose 1-diphosphate (R01071, EC 2.4.2.17). Catalysed by ATP phosphoribosyltransferase: IAS62_000512 (89987288).
2) 1-(5-Phospho-D-ribosyl)-ATP <=> Phosphoribosyl-AMP. 1-(5-Phospho-D-ribosyl)-ATP + H2O <=> Phosphoribosyl-AMP + Diphosphate (R04035, EC 3.6.1.31). Catalysed by phosphoribosyl-ATP pyrophosphohydrolase / phosphoribosyl-AMP cyclohydrolase / histidinol dehydrogenase: IAS62_005107 (89991877).
3) Phosphoribosyl-AMP <=> 5-(5-Phospho-D-ribosylaminoformimino)-1-(5-phosphoribosyl)-imidazole-4-carboxamide. Phosphoribosyl-AMP + H2O <=> 5-(5-Phospho-D-ribosylaminoformimino)-1-(5-phosphoribosyl)-imidazole-4-carboxamide (R04037, EC 3.5.4.19). Catalysed by phosphoribosyl-ATP pyrophosphohydrolase / phosphoribosyl-AMP cyclohydrolase / histidinol dehydrogenase: IAS62_005107.
4) 5-(5-Phospho-D-ribosylaminoformimino)-1-(5-phosphoribosyl)-imidazole-4-carboxamide <=> N-(5'-Phospho-D-1'-ribulosylformimino)-5-amino-1-(5''-phospho-D-ribosyl)-4-imidazolecarboxamide (R04640, EC 5.3.1.16). Catalysed by phosphoribosylformimino-5-aminoimidazole carboxamide ribotide isomerase: IAS62_003199 (89989972).
5) N-(5'-Phospho-D-1'-ribulosylformimino)-5-amino-1-(5''-phospho-D-ribosyl)-4-imidazolecarboxamide <=> D-erythro-1-(Imidazol-4-yl)glycerol 3-phosphate. N-(5'-Phospho-D-1'-ribulosylformimino)-5-amino-1-(5''-phospho-D-ribosyl)-4-imidazolecarboxamide + L-Glutamine <=> D-erythro-1-(Imidazol-4-yl)glycerol 3-phosphate + 1-(5'-Phosphoribosyl)-5-amino-4-imidazolecarboxamide + L-Glutamate (R04558, EC 4.3.2.10). Catalysed by imidazole glycerol-phosphate synthase: IAS62_001689 (89988463).
6) D-erythro-1-(Imidazol-4-yl)glycerol 3-phosphate <=> 3-(Imidazol-4-yl)-2-oxopropyl phosphate. Reaction R03457. No gene is listed for this step.
7) 3-(Imidazol-4-yl)-2-oxopropyl phosphate <=> L-Histidinol phosphate. L-Histidinol phosphate + 2-Oxoglutarate <=> 3-(Imidazol-4-yl)-2-oxopropyl phosphate + L-Glutamate (R03243, EC 2.6.1.9). Catalysed by histidinol-phosphate aminotransferase: IAS62_002063 (89988837).
8) L-Histidinol phosphate <=> L-Histidinol. L-Histidinol phosphate + H2O <=> L-Histidinol + Orthophosphate (R03013, EC 3.1.3.15). Catalysed by histidinol-phosphatase (PHP family): IAS62_001056 (89987831).
